Lipopolysaccharide Biosynthesis / Recycling in an organism or community that the file does not name
Subsystem of bg11-EX_photon_e:95.61-control_28Context_Model (extrevaro/e-merlin), a genome-scale metabolic model of an organism or community that the file does not name. It holds 5 reactions and 5 genes.
The model file names no subsystems; reactions are grouped by the subsystem or pathway that their identifiers have in BiGG, VMH, KEGG or MetaCyc, so a group may be only a fragment of its pathway.

1. UDP-N-acetylglucosamine acyltransferase, EC 2.3.1.129
   (R)-3-Hydroxytetradecanoyl-[acyl-carrier protein] + UDP-N-acetyl-D-glucosamine <-> Acyl carrier protein + UDP-3-O-(3-hydroxytetradecanoyl)-N-acetylglucosamine  (cytosol)
   Genes: SGL_RS14465

2. UDP-3-O-acetylglucosamine deacetylase, EC 3.5.1.108
   H2O + UDP-3-O-(3-hydroxytetradecanoyl)-N-acetylglucosamine -> Acetate + UDP-3-O-(3-hydroxytetradecanoyl)-D-glucosamine  (cytosol)
   Genes: SGL_RS04100

3. UDP-3-O-(3-hydroxymyristoyl)glucosamine acyltransferase, EC 2.3.1.191
   (R)-3-Hydroxytetradecanoyl-[acyl-carrier protein] + UDP-3-O-(3-hydroxytetradecanoyl)-D-glucosamine -> H+ + Acyl carrier protein + UDP-2,3-bis(3-hydroxytetradecanoyl)glucosamine  (cytosol)
   Genes: SGL_RS13060

4. Lipid A disaccaride synthase, EC 2.4.1.182
   2,3-Bis(3-hydroxytetradecanoyl)-beta-D-glucosaminyl 1-phosphate + UDP-2,3-bis(3-hydroxytetradecanoyl)glucosamine -> H+ + UDP C9H11N2O12P2 + Lipid A Disaccharide  (cytosol)
   Genes: SGL_RS11120 and SGL_RS13445

5. UDP-sugar hydrolase, EC 3.6.1.54
   H2O + UDP-2,3-bis(3-hydroxytetradecanoyl)glucosamine -> 2 H+ + UMP C9H11N2O9P + 2,3-Bis(3-hydroxytetradecanoyl)-beta-D-glucosaminyl 1-phosphate  (cytosol)

Genes: SGL_RS11120, SGL_RS13445, SGL_RS13060, SGL_RS14465, SGL_RS04100